# Methane metabolism - Clostridium botulinum A ATCC 3502
KEGG pathway cbo00680
Organism: Clostridium botulinum A ATCC 3502 (Prokaryotes > Bacteria > Clostridia > Clostridium)
The steps and any description are KEGG's general ones. This genome's genes are matched to them by orthology.
Only part of this genome's gene assignments is listed here.
Class: Metabolism > Energy metabolism

Methane is metabolized principally by methanotrophs and methanogens in the global carbon cycle. Methanotrophs consume methane as the only source of carbon, while methanogens produce methane as a metabolic byproduct. Methylotrophs, which are microorganisms that can obtain energy for growth by oxidizing one-carbon compounds, such as methanol and methane, are situated between methanotrophs and methanogens. Methanogens can obtain energy for growth by converting a limited number of substrates to methane under anaerobic conditions. Three types of methanogenic pathways are known: CO2 to methane, methanol to methane, and acetate to methane. Methanogens use 2-mercaptoethanesulfonate (CoM; coenzyme M) as the terminal methyl carrier in methanogenesis and have four enzymes for CoM biosynthesis. Coenzyme B-Coenzyme M heterodisulfide reductase (Hdr), requiring for the final reaction steps of methanogenic pathway, is divided into two types: cytoplasmic HdrABC in most methanogens and membrane-bound HdrED in Methanosarcina species. In methanotrophs and methyltrophs methane is oxidized to form formaldehyde, which is at the diverging point for further oxidation to CO2 for energy source and assimilation for biosynthesis. There are three pathways that convert formaldehyde to C2 or C3 compounds: serine pathway, ribulose monophosphate pathway, and xylulose monophosphate pathway. The first two pathways are found in prokaryotes and the third is found in yeast. As a special case of methylotrophs, various amines can be used as carbon sources in trimethylamine metabolism.

Formaldehyde assimilation, ribulose monophosphate pathway (module M00345, partly present)
(1) D-Ribulose 5-phosphate + Formaldehyde => D-arabino-Hex-3-ulose 6-phosphate. Reaction R05338.
(2) D-arabino-Hex-3-ulose 6-phosphate => D-Fructose 6-phosphate. Reaction R05339.
(3) D-Fructose 6-phosphate => D-Fructose 1,6-bisphosphate. ATP + D-Fructose 6-phosphate <=> ADP + D-Fructose 1,6-bisphosphate (R00756, EC 2.7.1.11). Catalysed by 6-phosphofructokinase 1: pfkA (CBO3373).
(4) D-Fructose 1,6-bisphosphate <=> D-Glyceraldehyde 3-phosphate. D-Fructose 1,6-bisphosphate <=> Glycerone phosphate + D-Glyceraldehyde 3-phosphate (R01068, EC 4.1.2.13). Catalysed by fructose-bisphosphate aldolase, class II: CBO0193.

Further reactions
  Glycine => L-Serine. 5,10-Methylenetetrahydrofolate + Glycine + H2O <=> Tetrahydrofolate + L-Serine (R00945, EC 2.1.2.1). Catalysed by glycine hydroxymethyltransferase: glyA (CBO2595).
  2-Phospho-D-glycerate <=> Phosphoenolpyruvate. 2-Phospho-D-glycerate <=> Phosphoenolpyruvate + H2O (R00658, EC 4.2.1.11). Catalysed by enolase 1/2/3: eno (CBO0230).
  CO2 => Formylmethanofuran. Formylmethanofuran + 2 Oxidized ferredoxin + H2O <=> Methanofuran + 2 Reduced ferredoxin + CO2 + 2 H+ (R03015, EC 1.2.7.12). Catalysed by formylmethanofuran dehydrogenase subunit E: CBO1674.
  Acetate <=> Acetyl phosphate. ATP + Acetate <=> ADP + Acetyl phosphate (R00315, EC 2.7.2.1). Catalysed by acetate kinase: ackA (CBO2458).
  Acetyl phosphate <=> Acetyl-CoA. Acetyl-CoA + Orthophosphate <=> CoA + Acetyl phosphate (R00230, EC 2.3.1.8). Catalysed by phosphate acetyltransferase: ptA (CBO2459).
  (2R)-O-Phospho-3-sulfolactate => (2R)-3-Sulfolactate. (2R)-O-Phospho-3-sulfolactate + H2O <=> (2R)-3-Sulfolactate + Orthophosphate (R05789, EC 3.1.3.71). Catalysed by 2-phosphosulfolactate phosphatase: CBO3553.
  Dimethylamine => 2-(Methylthio)ethanesulfonate. Dimethylamine + Coenzyme M <=> 2-(Methylthio)ethanesulfonate + Methylamine (R09999, EC 2.1.1.247, 2.1.1.249). Catalysed by dimethylamine corrinoid protein: mtbC (CBO1494).
  D-Fructose 1,6-bisphosphate => D-Fructose 6-phosphate. D-Fructose 1,6-bisphosphate + H2O <=> D-Fructose 6-phosphate + Orthophosphate (R00762, EC 3.1.3.11). Catalysed by fructose-1,6-bisphosphatase II: CBO2616; fructose-1,6-bisphosphatase III: fbp (CBO0516).
  3-Phospho-D-glycerate => 3-Phosphonooxypyruvate. 3-Phospho-D-glycerate + NAD+ <=> 3-Phosphonooxypyruvate + NADH + H+ (R01513, EC 1.1.1.95). Catalysed by D-3-phosphoglycerate dehydrogenase / 2-oxoglutarate reductase: serA (CBO1127).
  CO2 <=> CO. CO + H2O + 2 Oxidized ferredoxin <=> CO2 + 2 Reduced ferredoxin + 2 H+ (R07157, EC 1.2.7.4). Catalysed by anaerobic carbon-monoxide dehydrogenase iron sulfur subunit: CBO1332; anaerobic carbon-monoxide dehydrogenase catalytic subunit: CBO1331, CBO2218.
  L-Serine => 5,10-Methylenetetrahydromethanopterin. L-Serine + 5,6,7,8-Tetrahydromethanopterin <=> 5,10-Methylenetetrahydromethanopterin + Glycine + H2O (R09099, EC 2.1.2.1). Catalysed by glycine hydroxymethyltransferase: glyA.
  2-Phospho-D-glycerate <=> 3-Phospho-D-glycerate (R01518, EC 5.4.2.12). Catalysed by 2,3-bisphosphoglycerate-independent phosphoglycerate mutase: gpmI (CBO0229).
  Formylmethanofuran => Formate. Formylmethanofuran + H2O <=> Formate + Methanofuran (R08060, EC 1.2.7.12). Catalysed by formylmethanofuran dehydrogenase subunit E: CBO1674.
